Roseburia hominis A2-183 (liaochen1988/DFdynamics): NAD Metabolism
Organism: Roseburia hominis
5 reactions and 4 genes.
The model file names no subsystems; reactions are grouped by the subsystem or pathway that their identifiers have in BiGG, VMH, KEGG or MetaCyc, so a group may be only a fragment of its pathway.

- ATP + Deamino-NAD+ + L-glutamine + H2O => AMP + L-glutamate(1-) + H+ + NAD+ + Diphosphate in the cytoplasm. NAD Synthase (Glutamine-Hydrolysing) (EC 6.3.5.1), encoded by g.26995.CDS.679.
- H2O + Nicotinate D-ribonucleotide => Nicotinate D-ribonucleoside + phosphate in the cytoplasm. Nicotinate D-Ribonucleotide Phosphohydrolase (EC 3.1.3.-, 3.1.3.5), encoded by g.26995.CDS.3035.
- H+ + Nicotinate + alpha-D-Ribose 1-phosphate <=> Nicotinate D-ribonucleoside + phosphate in the cytoplasm. nucleotide phosphatase (EC 2.4.2.1), encoded by g.26995.CDS.1771.
- phosphate + N-Ribosylnicotinamide <=> H+ + Nicotinamide + alpha-D-Ribose 1-phosphate in the cytoplasm. Purine-Nucleoside Phosphorylase (EC 2.4.2.-, 2.4.2.1), encoded by g.26995.CDS.1771.
- L-aspartate(1-) + FMN => Reduced FMN + H+ + Iminoaspartate in the cytoplasm. L-aspartate oxidase (EC 1.4.3.16), encoded by 536231.5.peg.821.

Genes: g.26995.CDS.679, g.26995.CDS.1771, g.26995.CDS.3035, 536231.5.peg.821